38289.55 (emmamglass/PATHGENN): Selenocompound metabolism
Organism: Corynebacterium jeikeium
5 reactions and 17 genes.
The model file names no subsystems; reactions are grouped by the subsystem or pathway that their identifiers have in BiGG, VMH, KEGG or MetaCyc, so a group may be only a fragment of its pathway.
Identifiers like brad:BF49_4252 are KEGG genes, often of other species, which seem to stand in for this genome's matching genes.

1. ATP:selenate adenylyltransferase (rxn23129_c), EC 2.7.7.4
   Selenate + ATP <=> PPi + Adenylylselenate  (cytosol)
   Genes: brad:BF49_4252 or coa:DR71_848 or alus:STSP2_00020 or rpc:RPC_4017 or sno:Snov_3279 or coa:DR71_849 or mes:Meso_0834 or bbt:BBta_6984

2. Hydrogen selenide:NADP+ oxidoreductase (rxn32752_c), EC 1.8.1.-, 1.8.1.9
   3 NADPH + Selenite + 4 H+ <=> 3 NADP + Selenide + 3 H2O  (cytosol)
   Genes: nad:NCTC11293_04798 or tmar:MARIT_0467 or coa:DR71_1056 or acti:UA75_19430 or req:REQ_25220

3. methaneselenol:NADP+ oxidoreductase (rxn16213_c), EC 1.8.1.9
   Methylselenic acid + 2 NADPH + 3 H+ <=> Methaneselenol + 2 H2O + 2 NADP  (cytosol)
   Genes: nad:NCTC11293_04798 or tmar:MARIT_0467 or coa:DR71_1056 or acti:UA75_19430 or req:REQ_25220

4. Selenocystathionine L-homocysteine-lyase (deaminating) (rxn03379_c), EC 4.4.1.8
   Selenocystathionine + H2O <=> NH3 + Pyruvate + Selenohomocysteine  (cytosol)
   Genes: fno:Fnod_0217 or coa:DR71_440

5. 5-methyltetrahydropteroyltri-L-glutamate:L-selenohomocysteine Se-methyltransferase (rxn16206_c), EC 2.1.1.13, 2.1.1.14
   5-Methyltetrahydropteroyltri-L-glutamate + Selenohomocysteine <=> Tetrahydropteroyltri-L-glutamate + Selenomethionine  (cytosol)
   Genes: coa:DR71_52 or coa:DR71_815

Genes: brad:BF49_4252, coa:DR71_848, alus:STSP2_00020, rpc:RPC_4017, sno:Snov_3279, coa:DR71_849, mes:Meso_0834, bbt:BBta_6984, nad:NCTC11293_04798, tmar:MARIT_0467, coa:DR71_1056, acti:UA75_19430, req:REQ_25220, coa:DR71_52, coa:DR71_815, fno:Fnod_0217, coa:DR71_440